One subsystem of AGORA2 Clostridium sordellii ATCC 9714, a genome-scale metabolic model of Clostridium sordellii ATCC 9714, version 2.01: 48 reactions and 65 genes.

1. 2,3-Cyclic UMP 3-nucleotidohydrolase, EC 3.1.4.16
   2,3-cyclic UMP(1-) + H2O => 3-UMP(2-) + H+  (cytosol)
   Genes: g.209151.CDS.2723 or g.209151.CDS.2025 or g.209151.CDS.2111 or g.209151.CDS.1942 or g.209151.CDS.3820 or g.209151.CDS.2236 or g.209151.CDS.3061
   MetaNetX MNXR34

2. 2,3-Cyclic CMP 3-nucleotidohydrolase, EC 3.1.4.16
   2,3-Cyclic CMP + H2O => 3-cmp + H+  (cytosol)
   Genes: g.209151.CDS.3061 or g.209151.CDS.2236 or g.209151.CDS.3820 or g.209151.CDS.2723 or g.209151.CDS.2025 or g.209151.CDS.2111 or g.209151.CDS.1942
   MetaNetX MNXR35

3. 2,3-Cyclic AMP 3-nucleotidohydrolase, EC 3.1.4.16
   2,3-Cyclic AMP + H2O => 3-AMP(2-) + H+  (cytosol)
   Genes: g.209151.CDS.3820 or g.209151.CDS.2723 or g.209151.CDS.2025 or g.209151.CDS.1942 or g.209151.CDS.2111 or g.209151.CDS.3061 or g.209151.CDS.2236
   MetaNetX MNXR36

4. 2,3-Cyclic GMP 3-nucleotidohydrolase, EC 3.1.4.16
   2,3-Cyclic GMP + H2O => 3-GMP + H+  (cytosol)
   Genes: g.209151.CDS.2236 or g.209151.CDS.3061 or g.209151.CDS.2723 or g.209151.CDS.2025 or g.209151.CDS.2111 or g.209151.CDS.1942 or g.209151.CDS.3820
   MetaNetX MNXR37

5. deoxycytidine kinase, EC 2.7.1.74
   ATP + Deoxycytidine <=> ADP + dCMP + H+  (cytosol)

6. Cytidylate Kinase (dCMP), EC 2.7.4.13, 2.7.4.14, 2.7.4.25
   ATP + dCMP <=> ADP + dCDP  (cytosol)
   Genes: g.209151.CDS.5384
   Rhea 25097; KEGG R01665; MetaNetX MNXR97053

7. Adenylate Kinase, EC 2.7.4.3
   AMP + ATP <=> 2 ADP  (cytosol)
   Genes: (g.209151.CDS.0 or g.209151.CDS.159) or g.209151.CDS.2602
   Rhea 12976; KEGG R00127; MetaNetX MNXR95450

8. adenylate kinase (Inorganic triphosphate), EC 2.7.4.3
   AMP + triphosphate(5-) <=> ADP + Diphosphate  (cytosol)
   Genes: g.209151.CDS.0 or g.209151.CDS.159
   MetaNetX MNXR480

9. Adenosine Kinase, EC 2.7.1.20, 2.7.1.74
   Adenosine + ATP => ADP + AMP + H+  (cytosol)
   Genes: g.209151.CDS.3067
   Rhea 20827; KEGG R00185; MetaNetX MNXR95456

10. ADPribose Diphosphatase, EC 3.6.1.13
   ADPribose + H2O => AMP + 2 H+ + alpha-D-Ribose 5-phosphate  (cytosol)
   Genes: g.209151.CDS.1385
   MetaNetX MNXR95480

11. Adenylosuccinate Synthase, EC 6.3.4.4
   L-aspartate + GTP + IMP => N6-(1,2-Dicarboxyethyl)-AMP + GDP + 2 H+ + phosphate  (cytosol)
   Genes: g.209151.CDS.5594
   Rhea 15756; KEGG R01135; MetaNetX MNXR95495

12. 3, 5-Bisphosphate Nucleotidase, EC 3.1.3.7, 3.1.3.97
   H2O + adenosine 3,5-bismonophosphate(4-) => AMP + phosphate  (cytosol)
   Rhea 10043; KEGG R00188; MetaNetX MNXR96321

13. ATPcytidine 5-Phosphotransferase, EC 2.7.1.213, 2.7.1.48
   ATP + Cytidine => ADP + CMP + H+  (cytosol)
   Genes: g.209151.CDS.1045 or (g.209151.CDS.1868 or g.209151.CDS.1067 or g.209151.CDS.1379 or g.209151.CDS.1006) or (g.209151.CDS.3655 or g.209151.CDS.3631)
   Rhea 24677; KEGG R00513; MetaNetX MNXR97041

14. cytidine kinase (GTP), EC 2.7.1.213, 2.7.1.48
   Cytidine + GTP => CMP + GDP + H+  (cytosol)
   Genes: g.209151.CDS.1045 or (g.209151.CDS.1006 or g.209151.CDS.1379 or g.209151.CDS.1868 or g.209151.CDS.1067) or (g.209151.CDS.3631 or g.209151.CDS.3655)
   Rhea 28165; KEGG R00517; MetaNetX MNXR97042

15. ITPcytidine 5-phosphotransferase, EC 2.7.4.14
   Cytidine + ITP(3-) => CMP + H+ + IDP(3-)  (cytosol)
   Genes: g.209151.CDS.5384 or (g.209151.CDS.3655 or g.209151.CDS.3631)
   MetaNetX MNXR73711

16. Cytidylate Kinase (CMP), EC 2.7.4.14, 2.7.4.25
   ATP + CMP <=> ADP + CDP  (cytosol)
   Genes: g.209151.CDS.5384
   Rhea 11603; KEGG R00512; MetaNetX MNXR97047

17. Nucleoside-Diphosphate Kinase (ATP:CDP), EC 2.7.4.6
   ATP + CDP <=> ADP + CTP  (cytosol)
   Rhea 25240; KEGG R00570; MetaNetX MNXR101936

18. ribonucleoside-triphosphate reductase (CTP), EC 1.17.4.2
   CTP + Reduced thioredoxin => dCTP + H2O + Oxidized thioredoxin  (cytosol)
   Genes: g.209151.CDS.359 or g.209151.CDS.411 or g.209151.CDS.443 or g.209151.CDS.530 or g.209151.CDS.330 or g.209151.CDS.125 or g.209151.CDS.286
   KEGG R02022; MetaNetX MNXR104076

19. Ribonucleoside-Diphosphate Reductase (CDP), EC 1.17.4.1
   CDP + Reduced thioredoxin => dCDP + H2O + Oxidized thioredoxin  (cytosol)
   Genes: (g.209151.CDS.5817 or g.209151.CDS.5045) and unknown gene and (g.209151.CDS.4438 or g.209151.CDS.5557 or g.209151.CDS.4535 or g.209151.CDS.4774)
   KEGG R02024; MetaNetX MNXR104064

20. Deoxyadenosine Deaminase, EC 3.5.4.4
   2-deoxyadenosine + H2O + H+ => Deoxyinosine + Ammonium  (cytosol)
   Genes: g.209151.CDS.2855 or g.209151.CDS.467
   Rhea 28193; KEGG R02556; MetaNetX MNXR97076

21. Deoxyadenosine Kinase, EC 2.7.1.145, 2.7.1.74, 2.7.1.76
   ATP + 2-deoxyadenosine => ADP + dAMP(2-) + H+  (cytosol)
   Genes: (g.209151.CDS.1589 or g.209151.CDS.1699 or g.209151.CDS.1100) and (g.209151.CDS.1100 or g.209151.CDS.1699 or g.209151.CDS.1589)
   Rhea 23455; KEGG R02089; MetaNetX MNXR97079

22. ATP:AMP Phosphotransferase Ec:2.7.4.11
   ATP + dAMP(2-) <=> ADP + dADP  (cytosol)
   Genes: (g.209151.CDS.159 or g.209151.CDS.0) or g.209151.CDS.2602
   MetaNetX MNXR68634

23. guanylate kinase (GMPdATP), EC 2.7.4.8
   dATP + GMP <=> dADP + GDP  (cytosol)
   Genes: g.209151.CDS.1088
   MetaNetX MNXR69139

24. Deoxyuridine Kinase (ATP:Deoxyuridine), EC 2.7.1.145, 2.7.1.21
   ATP + Deoxyuridine => ADP + dUMP + H+  (cytosol)
   Genes: g.209151.CDS.5032
   Rhea 28209; KEGG R02099; MetaNetX MNXR97817

25. ATP:dUMP Phosphotransferase, EC 3.2.1.18
   ATP + dUMP <=> ADP + dUDP  (cytosol)
   Genes: (g.209151.CDS.3678 or g.209151.CDS.3312) or g.209151.CDS.1088
   MetaNetX MNXR70065

26. Deoxyuridine Phosphorylase, EC 2.4.2.1, 2.4.2.2, 2.4.2.3, 2.4.2.4
   Deoxyuridine + phosphate <=> 2-Deoxy-D-ribose 1-phosphate + uracil  (cytosol)
   Genes: (g.209151.CDS.177 or g.209151.CDS.372 or g.209151.CDS.1238 or g.209151.CDS.5826 or g.209151.CDS.4307) or (g.209151.CDS.888 or g.209151.CDS.1034 or g.209151.CDS.826 or g.209151.CDS.1159)
   Rhea 22827; KEGG R02484; MetaNetX MNXR97818

27. IMP Dehydrogenase, EC 1.1.1.205
   H2O + IMP + NAD+ => H+ + NADH + Xanthosine 5-phosphate  (cytosol)
   Genes: g.209151.CDS.608 or g.209151.CDS.4990 or g.209151.CDS.3735 or g.209151.CDS.2254 or g.209151.CDS.451
   Rhea 11711; KEGG R01130; MetaNetX MNXR100830

28. GMP Synthase, EC 6.3.5.2
   ATP + L-glutamine + H2O + Xanthosine 5-phosphate => AMP + L-glutamate + GMP + 2 H+ + Diphosphate  (cytosol)
   Genes: g.209151.CDS.900 or g.209151.CDS.122 or g.209151.CDS.219
   Rhea 11683; KEGG R01231; MetaNetX MNXR100384

29. Guanylate Kinase (GMP:ATP), EC 2.7.4.8
   ATP + GMP <=> ADP + GDP  (cytosol)
   Genes: g.209151.CDS.1088 or g.209151.CDS.1088
   Rhea 20783; KEGG R00332; MetaNetX MNXR100144

30. Nucleoside-Diphosphate Kinase (ATP:GDP), EC 2.7.4.6
   ATP + GDP <=> ADP + GTP  (cytosol)
   Rhea 27689; KEGG R00330; MetaNetX MNXR96119

31. Nucleoside-Diphosphate Kinase (ATP:UDP), EC 2.7.4.6
   ATP + UDP <=> ADP + UTP  (cytosol)
   Rhea 25101; KEGG R00156; MetaNetX MNXR101935

32. UTPcytidine 5-phosphotransferase, EC 2.7.1.48
   Cytidine + UTP => CMP + H+ + UDP  (cytosol)
   Genes: g.209151.CDS.1045 or (g.209151.CDS.1868 or g.209151.CDS.1067 or g.209151.CDS.1006 or g.209151.CDS.1379) or (g.209151.CDS.3655 or g.209151.CDS.3631)
   MetaNetX MNXR73672

33. ribonucleoside-triphosphate reductase (UTP), EC 1.17.4.2
   Reduced thioredoxin + UTP => dUTP + H2O + Oxidized thioredoxin  (cytosol)
   Genes: g.209151.CDS.530 or g.209151.CDS.125 or g.209151.CDS.443 or g.209151.CDS.330 or g.209151.CDS.286 or g.209151.CDS.359 or g.209151.CDS.411
   KEGG R02023; MetaNetX MNXR104079

34. Purine-Nucleoside Phosphorylase (Adenosine), EC 2.4.2.1
   Adenosine + phosphate <=> Adenine + alpha-D-Ribose 1-phosphate  (cytosol)
   Genes: g.209151.CDS.4307 or g.209151.CDS.5826 or g.209151.CDS.372 or g.209151.CDS.177 or g.209151.CDS.1238
   Rhea 27645; KEGG R01561; MetaNetX MNXR103343

35. adenine deaminase, EC 3.5.4.2
   Adenine + H2O + H+ => Hypoxanthine + Ammonium  (cytosol)
   Genes: g.209151.CDS.4362 or g.209151.CDS.4378
   Rhea 23691; KEGG R01244; MetaNetX MNXR95443

36. hypoxanthine dehydrogenase, EC 1.17.1.4
   H2O + Hypoxanthine + NAD+ => H+ + NADH + Xanthine  (cytosol)
   Genes: g.209151.CDS.787 or g.209151.CDS.539
   Rhea 24673; KEGG R01768; MetaNetX MNXR100747

37. Purine-Nucleoside Phosphorylase (Xanthosine), EC 2.4.2.-, 2.4.2.1
   phosphate + xanthosine <=> alpha-D-Ribose 1-phosphate + Xanthine  (cytosol)
   Genes: g.209151.CDS.372 or g.209151.CDS.1238 or g.209151.CDS.177 or g.209151.CDS.5826 or g.209151.CDS.4307
   Rhea 27641; KEGG R02297; MetaNetX MNXR103349

38. Ribonucleoside-Diphosphate Reductase (ADP), EC 1.17.4.1
   ADP + Reduced thioredoxin => dADP + H2O + Oxidized thioredoxin  (cytosol)
   Genes: unknown gene and (g.209151.CDS.4438 or g.209151.CDS.4535 or g.209151.CDS.5557 or g.209151.CDS.4774) and (g.209151.CDS.5045 or g.209151.CDS.5817)
   KEGG R02017; MetaNetX MNXR104060

39. Ribonucleoside-Diphosphate Reductase (GDP), EC 1.17.4.1
   GDP + Reduced thioredoxin => dGDP + H2O + Oxidized thioredoxin  (cytosol)
   Genes: unknown gene and (g.209151.CDS.4438 or g.209151.CDS.4535 or g.209151.CDS.5557 or g.209151.CDS.4774) and (g.209151.CDS.5817 or g.209151.CDS.5045)
   KEGG R02019; MetaNetX MNXR104062

40. Deoxyguanylate Kinase (dGMP:ATP), EC 2.7.4.12, 2.7.4.13, 2.7.4.8
   ATP + dGMP <=> ADP + dGDP  (cytosol)
   Genes: g.209151.CDS.1088 or g.209151.CDS.1088
   Rhea 12700; KEGG R02090; MetaNetX MNXR97320

41. Ribonucleoside-Diphosphate Reductase (UDP), EC 1.17.4.1
   Reduced thioredoxin + UDP => dUDP + H2O + Oxidized thioredoxin  (cytosol)
   Genes: (g.209151.CDS.5045 or g.209151.CDS.5817) and (g.209151.CDS.4438 or g.209151.CDS.4774 or g.209151.CDS.5557 or g.209151.CDS.4535) and unknown gene
   KEGG R02018; MetaNetX MNXR104066

42. ribonucleoside-triphosphate reductase (ATP), EC 1.17.4.2
   ATP + Reduced thioredoxin => dATP + H2O + Oxidized thioredoxin  (cytosol)
   Genes: g.209151.CDS.443 or g.209151.CDS.530 or g.209151.CDS.330 or g.209151.CDS.125 or g.209151.CDS.286 or g.209151.CDS.359 or g.209151.CDS.411
   KEGG R02014; MetaNetX MNXR104070

43. ribonucleoside-triphosphate reductase (GTP), EC 1.17.4.2
   GTP + Reduced thioredoxin => dGTP + H2O + Oxidized thioredoxin  (cytosol)
   Genes: g.209151.CDS.411 or g.209151.CDS.359 or g.209151.CDS.286 or g.209151.CDS.530 or g.209151.CDS.443 or g.209151.CDS.330 or g.209151.CDS.125
   KEGG R02020; MetaNetX MNXR104073

44. Thymidine Kinase (ATP:Thymidine), EC 2.7.1.145, 2.7.1.21
   ATP + Thymidine => ADP + dTMP + H+  (cytosol)
   Genes: g.209151.CDS.5032
   KEGG R01567; MetaNetX MNXR104885

45. DTMP Kinase, EC 2.7.4.12, 2.7.4.13, 2.7.4.9
   ATP + dTMP => ADP + dTDP  (cytosol)
   Genes: g.209151.CDS.5446
   Rhea 13520; KEGG R02094; MetaNetX MNXR97804

46. Nucleoside-Diphosphate Kinase (ATP:dTDP), EC 2.7.4.6
   ATP + dTDP <=> ADP + dTTP  (cytosol)
   Rhea 27685; KEGG R02093; MetaNetX MNXR101937

47. UMP Kinase, EC 2.7.4.14, 2.7.4.22, 2.7.4.4
   ATP + UMP <=> ADP + UDP  (cytosol)
   Genes: (g.209151.CDS.3678 or g.209151.CDS.3312) or (g.209151.CDS.159 or g.209151.CDS.0) or g.209151.CDS.1088
   KEGG R00158; MetaNetX MNXR105118

48. ATP:Deoxyguanosine 5-Phosphotransferase, EC 2.7.1.113
   ATP + Deoxyguanosine => ADP + dGMP + H+  (cytosol)
   Genes: ((g.209151.CDS.1589 or g.209151.CDS.1100 or g.209151.CDS.1699) and (g.209151.CDS.1589 or g.209151.CDS.1100 or g.209151.CDS.1699)) or (g.209151.CDS.1100 or g.209151.CDS.1699 or g.209151.CDS.1589)
   MetaNetX MNXR1527

Subsystem: Nucleotide interconversion